tRNA metabolism in Saccharomyces cerevisiae S288C
Subsystem of Model Exported from COBRA Toolbox (hongzhonglu/yeast_GEM_multi_omics_analysis), a genome-scale metabolic model of Saccharomyces cerevisiae S288C. It holds 28 reactions and 28 genes.

- ATP + L-arginine + tRNA(Arg) → AMP + Arg-tRNA(Arg) + diphosphate in the cytoplasm. arginyl-tRNA synthetase, encoded by YDR341C.
- ATP + L-arginine + tRNA(Arg) → AMP + Arg-tRNA(Arg) + diphosphate in the cytoplasm. arginyl-tRNA synthetase, encoded by MSR1.
- ATP + L-asparagine + tRNA(Asn) → AMP + Asn-tRNA(Asn) + diphosphate in the cytoplasm. Asparaginyl-tRNA synthetase, encoded by DED81.
- ATP + L-aspartate + tRNA(Asp) → AMP + Asp-tRNA(Asp) + diphosphate in the cytoplasm. Aspartyl-tRNA synthetase, encoded by DPS1.
- ATP + L-cysteine + tRNA(Cys) → AMP + Cys-tRNA(Cys) + diphosphate in the cytoplasm. cysteinyl-tRNA synthetase, encoded by CRS1.
- ATP + L-glutamine + tRNA(Gln) → AMP + diphosphate + Gln-tRNA(Gln) in the cytoplasm. glutaminyl-tRNA synthetase, encoded by GLN4.
- ATP + L-glutamate + tRNA(Glu) → AMP + diphosphate + Glu-tRNA(Glu) in the cytoplasm. glutamyl-tRNA synthetase, encoded by GUS1.
- ATP + L-histidine + tRNA(His) → AMP + diphosphate + His-tRNA(His) in the cytoplasm. histidyl-tRNA synthetase, encoded by HTS1.
- ATP + L-histidine + tRNA(His) → AMP + diphosphate + His-tRNA(His) in the cytoplasm. histidyl-tRNA synthetase, encoded by HTS1.
- ATP + L-isoleucine + tRNA(Ile) → AMP + diphosphate + Ile-tRNA(Ile) in the cytoplasm. isoleucyl-tRNA synthetase, encoded by ILS1.
- ATP + L-leucine + tRNA(Leu) → AMP + diphosphate + Leu-tRNA(Leu) in the cytoplasm. leucyl-tRNA synthetase, encoded by CDC60.
- ATP + L-lysine + tRNA(Lys) → AMP + diphosphate + Lys-tRNA(Lys) in the cytoplasm. lysyl-tRNA synthetase, encoded by KRS1.
- ATP + L-methionine + tRNA(Met) → AMP + diphosphate + Met-tRNA(Met) in the cytoplasm. methionyl-tRNA synthetase, encoded by MES1.
- ATP + L-phenylalanine + tRNA(Phe) → AMP + diphosphate + Phe-tRNA(Phe) in the cytoplasm. phenylalanyl-tRNA synthetase, encoded by FRS2 and FRS1.
- ATP + L-phenylalanine + tRNA(Phe) → AMP + diphosphate + Phe-tRNA(Phe) in the cytoplasm. phenylalanyl-tRNA synthetase, encoded by MSF1.
- ATP + L-proline + tRNA(Pro) → AMP + diphosphate + Pro-tRNA(Pro) in the cytoplasm. prolyl-tRNA synthetase, encoded by YHR020W. model.S(601,719) curated (PR #222)
- ATP + L-serine + tRNA(Ser) → AMP + diphosphate + Ser-tRNA(Ser) in the cytoplasm. seryl-tRNA synthetase, encoded by SES1 or DIA4.
- ATP + L-threonine + tRNA(Thr) → AMP + diphosphate + Thr-tRNA(Thr) in the cytoplasm. threonyl-tRNA synthetase, encoded by THS1.
- ATP + L-tryptophan + tRNA(Trp) → AMP + diphosphate + Trp-tRNA(Trp) in the cytoplasm. tryptophanyl-tRNA synthetase, encoded by WRS1.
- ATP + L-valine + tRNA(Val) → AMP + diphosphate + Val-tRNA(Val) in the cytoplasm. valyl-tRNA synthetase, encoded by VAS1.
- ATP + L-valine + tRNA(Val) → AMP + diphosphate + Val-tRNA(Val) in the cytoplasm. valyl-tRNA synthetase, encoded by VAS1.
- ATP + H2O + L-glutamyl-tRNA(Gln) + L-glutamine → ADP + H+ + L-glutamate + phosphate + Gln-tRNA(Gln) in the cytoplasm. Glutamyl-tRNA(Gln) amidotransferase subunit B, mitochondrial (Glu-AdT subunit B) (EC 6.3.5.-) (Cytochrome c oxidase assembly factor PET112), encoded by PET112. added after new annotation (PR #142) | model.S(606,3523) curated (PR #222)
- ATP + L-glutamate + tRNA(Glu) → AMP + diphosphate + Glu-tRNA(Glu) in the cytoplasm. glutamyl-tRNA synthetase, encoded by MSE1.
- H2O + Glycyl-tRNA(Ala) ⇌ H+ + L-glycine + tRNA(Ala) in the cytoplasm. D-aminoacyl-tRNA deacylase (DTD) (EC 3.1.1.96) (D-tyrosyl-tRNA(Tyr) deacylase) (Gly-tRNA(Ala) deacylase) (EC 3.1.1.-), encoded by DTD1. added after new annotation (PR #142) | model.S(601,3584) curated (PR #222)
- ATP + L-glycine + tRNA(Gly) → AMP + diphosphate + Gly-tRNA(Gly) in the cytoplasm. glycyl-tRNA synthetase, encoded by GRS1 or GRS2.
- ATP + L-alanine + tRNA(Ala) → Ala-tRNA(Ala) + AMP + diphosphate in the cytoplasm. alanyl-tRNA synthetase, encoded by ALA1.
- H2O + D-tyrosyl-tRNA(Tyr) ⇌ H+ + tRNA(Tyr) + D-tyrosine in the cytoplasm. D-aminoacyl-tRNA deacylase (DTD) (EC 3.1.1.96) (D-tyrosyl-tRNA(Tyr) deacylase) (Gly-tRNA(Ala) deacylase) (EC 3.1.1.-), encoded by DTD1. added after new annotation (PR #142)
- ATP + L-tyrosine + tRNA(Tyr) → AMP + diphosphate + Tyr-tRNA(Tyr) in the cytoplasm. tyrosyl-tRNA synthetase, encoded by TYS1.

Genes: ALA1, YDR341C, MSR1, DED81, DPS1, CRS1, GLN4, GUS1, MSE1, GRS1, GRS2, HTS1, ILS1, CDC60, KRS1, MES1, FRS2, FRS1, MSF1, YHR020W, SES1, DIA4, THS1, WRS1, TYS1, VAS1, PET112, DTD1